654.213 (emmamglass/ProbioticsAndWomensHealth): Pentose phosphate pathway
Organism: Aeromonas veronii
21 reactions and 29 genes.
The model file names no subsystems; reactions are grouped by the subsystem or pathway that their identifiers have in BiGG, VMH, KEGG or MetaCyc, so a group may be only a fragment of its pathway.
Gene identifiers with a prefix, such as avr:B565_1928, appear to be sequence matches in KEGG and can belong to other species.

reaction | equation | compartment | EC | gene rule | PMID
Ribokinase | D-Ribose + ATP ⇌ ADP + H+ + ribose-5-phosphate | cytosol | 2.7.1.15 | avr:B565_1928 or mbj:KQ51_01759 or erwi:GN242_00030 or oce:GU3_00090 or pvg:CRN77_11395 or pcib:F9282_09580 | -
5-phosphoribose isomerase | ribose-5-phosphate ⇌ D-Ribulose5-phosphate | cytosol | 5.3.1.6 | avr:B565_1407 | -
D-Arabino-Hex-3-Ulose-6-Phosphate Formaldehyde-Lyase (D-Ribulose-5-Phosphate-Forming) | Formaldehyde + D-Ribulose5-phosphate ⇌ D-arabino-6-Phospho-hex-3-ulose | cytosol | 4.1.2.43 | tprf:A3L09_00545 | -
D-Arabino-Hex-3-Ulose-6-Phosphate Isomerase | D-arabino-6-Phospho-hex-3-ulose ⇌ 6-O-phosphonato-beta-D-fructofuranose | cytosol | 5.3.1.27 | tprf:A3L09_00545 | -
D-Fructose 6-phosphate:D-glyceraldehyde-3-phosphate glycolaldehyde transferase | D-Xylulose5-phosphate + D-Erythrose4-phosphate ⇌ 6-O-phosphonato-beta-D-fructofuranose + Glyceraldehyde3-phosphate | cytosol | 2.2.1.1 | avo:AMS64_17875 or apv:Apar_0129 | -
2-Deoxy-D-Ribose-5-Phosphate Acetaldehyde-Lyase (D-Glyceraldehyde-3-Phosphate-Forming) | deoxyribose-5-phosphate ⇌ Glyceraldehyde3-phosphate + Acetaldehyde | cytosol | 4.1.2.4 | avr:B565_3453 or tid:Thein_0176 | -
Transketolase | D-Xylulose5-phosphate + alpha-D-Ribose 5-phosphate ⇌ Sedoheptulose7-phosphate + Glyceraldehyde3-phosphate | cytosol | 2.2.1.1 | avo:AMS64_17875 or apv:Apar_0129 | -
2-Dehydro-3-Deoxy-D-Gluconate-6-Phosphate D-Glyceraldehyde-3-Phosphate-Lyase | 2-Keto-3-deoxy-6-phosphogluconate ⇌ Pyruvate + Glyceraldehyde3-phosphate | cytosol | 4.1.2.-, 4.1.2.14 | str:Sterm_0677 or avr:B565_0163 | -
Transaldolase | Glyceraldehyde3-phosphate + Sedoheptulose7-phosphate ⇌ D-fructose-6-phosphate + D-Erythrose4-phosphate | cytosol | 2.2.1.2 | avr:B565_3037 or ssk:SSUD12_1098 | -
Erythrose-4-Phosphate Epimerase | D-Ribulose5-phosphate ⇌ D-Xylulose5-phosphate | cytosol | 5.1.3.1 | avo:AMS64_06615 | -
5-phosphoribose pyrophosphorylase | ATP + ribose-5-phosphate ⇌ AMP + H+ + PRPP | cytosol | 2.7.6.1 | avr:B565_0998 | -
Phosphoglucomutase | Ribose 1-phosphate ⇌ alpha-D-Ribose 5-phosphate | cytosol | 5.4.2.2, 5.4.2.7 | salx:SALLE_v1c03860 or avo:AMS64_16065 or avo:AMS64_20090 or pgb:H744_2c1191 | -
ATP:2-dehydro-3-deoxy-D-gluconate 6-phosphotransferase | 2-keto-3-deoxygluconate + ATP ⇌ ADP + H+ + 2-Dehydro-3-deoxy-D-galactonate 6-phosphate | cytosol | 2.7.1.45 | llp:GH975_03455 | -
2-Deoxy-D-ribose 1-phosphate 1,5-phosphomutase | deoxyribose-1-phosphate ⇌ deoxyribose-5-phosphate | cytosol | 5.4.2.7 | avo:AMS64_20090 or pgb:H744_2c1191 | -
Deoxyribokinase | ADP + H+ + deoxyribose-5-phosphate ⇌ Thyminose + ATP | cytosol | 2.7.1.15 | avr:B565_1928 or mbj:KQ51_01759 or erwi:GN242_00030 or oce:GU3_00090 or pvg:CRN77_11395 or pcib:F9282_09580 | -
D-glucose:ubiquinone oxidoreductase | Q + ALPHA-D-GLUCOSE ⇌ Gluconolactone + QH2 | cytosol | 1.1.5.2 | mgin:FRZ54_23720 | -
D-Glucono-1,5-lactone lactonohydrolase | Gluconolactone + H2O ⇌ GLCN + H+ | cytosol | 3.1.1.17 | psl:Psta_4204 | -
Gluconokinase | ATP + GLCN ⇌ ADP + H+ + 6-Phospho-D-gluconate | cytosol | 2.7.1.12 | avr:B565_0161 | -
6-Phospho-D-gluconate hydro-lyase(2-dehydro-3-deoxy-6-phospho-D-gluconate-forming) | 6-Phospho-D-gluconate → 2-Dehydro-3-deoxy-D-galactonate 6-phosphate + H2O | cytosol | 4.2.1.12 | avr:B565_0162 | -
glyceraldehyde ferredoxin oxidoreductase | H2O + D-Glyceraldehyde + Oxidizedferredoxin ⇌ 3 H+ + Glycerate + Reducedferredoxin | cytosol | 1.2.7.5 | dov:DSCO28_05740 | -
ATP:(R)-glycerate 2-phosphotransferase | ATP + Glycerate ⇌ ADP + H+ + 2-Phospho-D-glycerate | cytosol | 2.7.1.-, 2.7.1.165, 2.7.1.31 | avo:AMS64_20440 | -